Alternate Carbon Metabolism in Escherichia coli (genome 562.29101)
Subsystem of BiGGr 562_29101, a genome-scale metabolic model of Escherichia coli (genome 562.29101). It holds 208 reactions and 177 genes.
The model file names no subsystems; reactions are grouped by the subsystem or pathway that their identifiers have in BiGG, VMH, KEGG or MetaCyc, so a group may be only a fragment of its pathway.

reaction | equation | compartment | EC | gene rule | PMID
PPM: phosphopentomutase | alpha-D-ribose 1-phosphate(2-) <-> D-ribofuranose 5-phosphate(2-) | cytosol | 5.4.2, 5.4.2.2, 5.4.2.7 | HEONIOLP_03805 | -
R5PP: ribose 5-phosphate phosphatase | H2O + D-ribofuranose 5-phosphate(2-) -> phosphate + D-ribofuranose | cytosol | - | HEONIOLP_04688 or HEONIOLP_01865 or HEONIOLP_04496 or HEONIOLP_01504 or HEONIOLP_03002 | -
RBK: ribokinase | ATP(4-) + D-ribofuranose -> ADP(3-) + hydron + D-ribofuranose 5-phosphate(2-) | cytosol | 2.7.1.15 | HEONIOLP_03055 | -
PPAKr: Propionate kinase | ADP(3-) + propanoyl phosphate(2-) <-> ATP(4-) + propionate | cytosol | 2.7.2.15 | HEONIOLP_02325 | -
XYLK: xylulokinase | ATP(4-) + D-xylulose -> ADP(3-) + hydron + D-xylulose 5-phosphate(2-) | cytosol | 2.7.1.17 | HEONIOLP_03893 or HEONIOLP_02793 | -
GALKr: galactokinase | ATP(4-) + alpha-D-galactose <-> ADP(3-) + alpha-D-galactose 1-phosphate(2-) + hydron | cytosol | 2.7.1.6 | HEONIOLP_04579 | -
UGLT: UDPglucose--hexose-1-phosphate uridylyltransferase | alpha-D-galactose 1-phosphate(2-) + UDP-alpha-D-glucose(2-) <-> D-glucopyranose 1-phosphate(2-) + UDP-alpha-D-galactose(2-) | cytosol | 2.7.7.12 | HEONIOLP_04580 | -
PGMT: phosphoglucomutase | D-glucopyranose 1-phosphate(2-) <-> D-glucopyranose 6-phosphate(2-) | cytosol | 5.4.2.2, 5.4.2.5, 5.4.2.8 | HEONIOLP_01865 or HEONIOLP_04511 or HEONIOLP_00408 | -
TRE6PS: alpha,alpha-trehalose-phosphate synthase (UDP-forming) | D-glucopyranose 6-phosphate(2-) + UDP-alpha-D-glucose(2-) -> hydron + alpha,alpha-trehalose 6-phosphate(2-) + UDP(3-) | cytosol | 2.4.1.15 | HEONIOLP_04993 | -
LCARS: lacaldehyde reductase (S-propane-1,2-diol forming) | hydron + (S)-lactaldehyde + NADH(2-) <-> (S)-propane-1,2-diol + NAD(1-) | cytosol | 1.1.1.77 | HEONIOLP_01981 | -
ALDD4: aldehyde dehydrogenase (butanal, NAD) | butanal + H2O + NAD(1-) -> butyrate + 2 hydron + NADH(2-) | cytosol | - | - | -
BUTCT: Acetyl-CoA:butyrate-CoA transferase | acetyl-CoA(4-) + butyrate -> acetate + butyryl-CoA(4-) | cytosol | 2.8.3.8 | GAP | -
ALCD19: alcohol dehydrogenase (glycerol) | D-glyceraldehyde + hydron + NADH(2-) <-> glycerol + NAD(1-) | cytosol | 1.1.1.21, 1.1.1.72 | HEONIOLP_00207 or HEONIOLP_00546 | -
GLYK: glycerol kinase | ATP(4-) + glycerol -> ADP(3-) + sn-glycerol 3-phosphate(2-) + hydron | cytosol | 2.7.1.30 | HEONIOLP_03272 | -
G3PT: glycerol-3-phosphatase | sn-glycerol 3-phosphate(2-) + H2O -> glycerol + phosphate | cytosol | 3.1.3.2, 3.1.3.21 | HEONIOLP_04688 or HEONIOLP_04496 | -
GLYCDx: Glycerol dehydrogenase | glycerol + NAD(1-) -> dihydroxyacetone + hydron + NADH(2-) | cytosol | 1.1.1.6 | HEONIOLP_03293 | -
DHAPT: Dihydroxyacetone phosphotransferase | dihydroxyacetone + phosphonatoenolpyruvate -> glycerone phosphate(2-) + pyruvate | cytosol | 2.7.1.121 | HEONIOLP_00588 and HEONIOLP_00590 and HEONIOLP_01610 and HEONIOLP_01609 and HEONIOLP_00589 | -
RMPA: Rhamnulose-1-phosphate aldolase | L-rhamnulose 1-phosphate(2-) <-> glycerone phosphate(2-) + (S)-lactaldehyde | cytosol | 4.1.2.19 | HEONIOLP_03204 | -
TGBPA: Tagatose-bisphosphate aldolase | D-tagatofuranose 1,6-bisphosphate(4-) <-> glycerone phosphate(2-) + glyceraldehyde 3-phosphate(2-) | cytosol | 4.1.2.40 | (HEONIOLP_02340 and HEONIOLP_02347) or (HEONIOLP_01267 and HEONIOLP_01268) | -
G3PD2: glycerol-3-phosphate dehydrogenase (NADP) | sn-glycerol 3-phosphate(2-) + NADP(3-) <-> glycerone phosphate(2-) + hydron + NADPH(4-) | cytosol | 1.1.1.94 | HEONIOLP_02831 | -
FCLPA: L-fuculose 1-phosphate aldolase | L-fuculose 1-phosphate(2-) <-> glycerone phosphate(2-) + (S)-lactaldehyde | cytosol | 4.1.2.17 | HEONIOLP_01982 | -
ALKP: alkaline phosphatase | glycerone phosphate(2-) + H2O -> dihydroxyacetone + phosphate | cytosol | 3.1.3, 3.1.3.1, 3.1.3.2 | HEONIOLP_01865 | -
LCADi: lactaldehyde dehydrogenase | H2O + (S)-lactaldehyde + NAD(1-) -> 2 hydron + (S)-lactate + NADH(2-) | cytosol | 1.2.1.22 | HEONIOLP_00270 | -
SBTPD: sorbitol-6-phosphate dehydrogenase | NAD(1-) + D-glucitol 6-phosphate(2-) <-> beta-D-fructofuranose 6-phosphate(2-) + hydron + NADH(2-) | cytosol | 1.1.1.140 | HEONIOLP_01881 | -
MAN6PI: mannose-6-phosphate isomerase | alpha-D-mannose 6-phosphate(2-) <-> beta-D-fructofuranose 6-phosphate(2-) | cytosol | 5.3.1.8 | HEONIOLP_00022 | -
M1PD: mannitol-1-phosphate 5-dehydrogenase | D-mannitol 1-phosphate(2-) + NAD(1-) <-> beta-D-fructofuranose 6-phosphate(2-) + hydron + NADH(2-) | cytosol | 1.1.1.17 | HEONIOLP_02820 | -
F6PP: D-fructose 6-phosphate phosphatase | beta-D-fructofuranose 6-phosphate(2-) + H2O -> beta-D-fructofuranose + phosphate | cytosol | - | HEONIOLP_04688 or HEONIOLP_03002 or HEONIOLP_01865 or HEONIOLP_01504 or HEONIOLP_03129 | -
XYLI2: xylose isomerase | D-glucopyranose <-> beta-D-fructofuranose | cytosol | 5.3.1.5 | HEONIOLP_02794 | -
HEX7: hexokinase (D-fructose:ATP) | ATP(4-) + beta-D-fructofuranose -> ADP(3-) + beta-D-fructofuranose 6-phosphate(2-) + hydron | cytosol | 2.7.1.1, 2.7.1.4 | HEONIOLP_04202 | -
ALLULPE: Allulose 6-phosphate epimerase | D-psicose 6-phosphate(2-) <-> beta-D-fructofuranose 6-phosphate(2-) | cytosol | 5.1.3, 5.1.3.- | GAP | -
GLTPD: Galactitol-1-phosphate dehydrogenase | galactitol 1-phosphate(2-) + NAD(1-) <-> hydron + NADH(2-) + D-tagatopyranose 1-phosphate(2-) | cytosol | 1.1.1.251, 1.1.1. | HEONIOLP_01262 | -
MANAO: Mannonate oxidoreductase | D-mannonate + NAD(1-) <-> D-fructofuranuronate + hydron + NADH(2-) | cytosol | 1.1.1.57 | HEONIOLP_00129 | -
GUI1: glucuronate isomerase (D-glucuronate) | D-glucopyranuronate <-> D-fructofuranuronate | cytosol | 5.3.1.12 | HEONIOLP_02304 | -
TAGURr: tagaturonate reductase | D-altronate + NAD(1-) <-> hydron + NADH(2-) + D-tagaturonate | cytosol | 1.1.1.58 | HEONIOLP_00153 | -
2DGULRx: 2-dehydro-L-gulonate reductase (NADH) | 2-dehydro-L-idonate + hydron + NADH(2-) -> L-idonate + NAD(1-) | cytosol | - | HEONIOLP_02782 | -
IDOND: L-idonate 5-dehydrogenase | 5-dehydro-D-gluconate + hydron + NADH(2-) <-> L-idonate + NAD(1-) | cytosol | 1.1.1.264, 1.1.1.366 | GAP | -
DHPPD: 2,3-dihydroxyphenylpropionate dehydrogenase | 3-(cis-5,6-dihydroxycyclohexa-1,3-dienyl)propanoate + NAD(1-) -> 3-(2,3-dihydroxyphenyl)propanoate + hydron + NADH(2-) | cytosol | 1.3.1.87 | HEONIOLP_01738 | -
HPPPNDO: 2,3-dihydroxypheylpropionate 1,2-dioxygenase | 3-(2,3-dihydroxyphenyl)propanoate + dioxygen -> hydron + 2-hydroxy-6-oxonona-2,4-dienedioate | cytosol | 1.13.11.16 | HEONIOLP_04160 | -
DKGLCNR2y: 2,5-diketo-D-gluconate reductase (NADPH) | 2,5-didehydro-D-gluconate + hydron + NADPH(4-) -> 5-dehydro-D-gluconate + NADP(3-) | cytosol | 1.1.1, 1.1.1.215 | HEONIOLP_02782 | -
5DKGR: 5-keto-D-gluconate 5-reductase | D-gluconate + NAD(1-) <-> 5-dehydro-D-gluconate + hydron + NADH(2-) | cytosol | - | HEONIOLP_02025 | -
IDOND2: L-indonate 5-dehydrogenase (NADP) | 5-dehydro-D-gluconate + hydron + NADPH(4-) -> L-idonate + NADP(3-) | cytosol | 1.1.1.264 | GAP | -
ALDD2y: aldehyde dehydrogenase (acetaldehyde, NADP) | acetaldehyde + H2O + NADP(3-) -> acetate + 2 hydron + NADPH(4-) | cytosol | 1.2.1.-, 1.2.1.4, 1.2.1.5 | HEONIOLP_02811 or HEONIOLP_02228 or HEONIOLP_02222 or HEONIOLP_04313 or HEONIOLP_03670 | -
2DGULRy: 2-dehydro-L-gulonate reductase (NADPH) | 2-dehydro-L-idonate + hydron + NADPH(4-) -> L-idonate + NADP(3-) | cytosol | - | HEONIOLP_02782 | -
GGGABADr: gamma-glutamyl-gamma aminobutyric acid dehydrogenase | gamma-glutamyl-gamma-aminobutyraldehyde + H2O + NADP(3-) <-> 4-(L-gamma-glutamylamino)butanoate + 2 hydron + NADPH(4-) | cytosol | 1.2.1.- | HEONIOLP_00425 | -
GGGABAH: gamma-glutamyl-gamma-aminobutyric acid hydrolase | 4-(L-gamma-glutamylamino)butanoate + H2O -> gamma-aminobutyric acid + L-glutamate(1-) | cytosol | 3.5.1.94 | HEONIOLP_00427 | -
GGPTRCS: gamma glutamyl putrescine synthase | ATP(4-) + L-glutamate(1-) + 1,4-butanediammonium -> ADP(3-) + gamma-L-glutamylputrescinium(1+) + hydron + phosphate | cytosol | 6.3.1.11 | HEONIOLP_00428 | -
GGPTRCO: gamma glutamyl putrescine oxidase | gamma-L-glutamylputrescinium(1+) + H2O + dioxygen -> gamma-glutamyl-gamma-aminobutyraldehyde + hydrogen peroxide + ammonium | cytosol | - | HEONIOLP_00424 | -
HPYRRy: Hydroxypyruvate reductase (NADPH) | hydron + 3-hydroxypyruvate + NADPH(4-) -> D-glycerate + NADP(3-) | cytosol | 1.1.1, 1.1.1.79, 1.1.1.81 | HEONIOLP_00808 or HEONIOLP_02782 | -
ALDD3y: aldehyde dehydrogenase (propanal, NADP) | H2O + NADP(3-) + propanal -> 2 hydron + NADPH(4-) + propionate | cytosol | - | HEONIOLP_02811 or HEONIOLP_03670 or HEONIOLP_02228 | -
KG6PDC: 3-keto-L-gulonate 6-phosphate decarboxylase | 3-dehydro-L-gulonate 6-phosphate + hydron -> CO2 + L-xylulose 5-phosphate(2-) | cytosol | 4.1.1.85 | HEONIOLP_03606 | -
X5PL3E: L-xylulose 5-phosphate 3-epimerase | L-xylulose 5-phosphate(2-) -> L-ribulose 5-phosphate(2-) | cytosol | 5.-.-.-, 5.1.3.22 | HEONIOLP_03607 | -
RBP4E: L-ribulose-phosphate 4-epimerase | L-ribulose 5-phosphate(2-) <-> D-xylulose 5-phosphate(2-) | cytosol | 5.1.3.4 | HEONIOLP_03891 or HEONIOLP_03608 | -
DKGLCNR1: 2,5-diketo-D-gluconate reductase | 2,5-didehydro-D-gluconate + hydron + NADPH(4-) -> 2-dehydro-L-idonate + NADP(3-) | cytosol | - | HEONIOLP_02229 or HEONIOLP_04039 | -
2DGULRGx: 2-Dehydro-L-gulonate reductase to gluconate (NADH) | 2-dehydro-L-idonate + hydron + NADH(2-) -> D-gluconate + NAD(1-) | cytosol | - | HEONIOLP_02782 | -
DHCIND: 2,3-dihydroxycinnamate dehydrogenase | (E)-3-[(5S,6R)-5,6-dihydroxycyclohexa-1,3-dienyl]acrylate + NAD(1-) -> trans-caffeate + hydron + NADH(2-) | cytosol | 1.3.1.87 | HEONIOLP_01738 | -
DHCINDO: 2,3-dihydroxycinnamate 1,2-dioxygenase | trans-caffeate + dioxygen -> hydron + 2-hydroxy-6-oxonona-2,4,7-trienedioate | cytosol | 1.13.11.16 | HEONIOLP_04160 | -
3HPPPNH: 3-(3-hydroxy-phenyl)propionate hydroxylase | 3-(3-hydroxyphenyl)propanoate + hydron + NADH(2-) + dioxygen -> 3-(2,3-dihydroxyphenyl)propanoate + H2O + NAD(1-) | cytosol | 1.14.13.127 | HEONIOLP_04159 | -
URDGLYCD: ureidoglycolate dehydrogenase | NAD(1-) + (-)-ureidoglycolate -> hydron + NADH(2-) + oxalurate | cytosol | 1.1.1.154, 1.1.1.350 | HEONIOLP_04331 | -
HPYRRx: Hydroxypyruvate reductase (NADH) | hydron + 3-hydroxypyruvate + NADH(2-) -> D-glycerate + NAD(1-) | cytosol | 1.1.1.26, 1.1.1.29, 1.1.1.81 | HEONIOLP_00808 or HEONIOLP_02782 | -
MALDDH: malate decarboxylating oxidoreductase (decarboxylating) | (R)-malate(2-) + NAD(1-) -> CO2 + NADH(2-) + pyruvate | cytosol | 1.1.1.83 | HEONIOLP_05092 | -
3HCINNMH: 3-hydroxycinnamate hydroxylase | trans-3-coumarate + hydron + NADH(2-) + dioxygen -> trans-caffeate + H2O + NAD(1-) | cytosol | 1.14.13.127 | HEONIOLP_04159 | -
GALCTLO: L-galactonate oxidoreductase | L-galactonate + NAD(1-) -> hydron + NADH(2-) + D-tagaturonate | cytosol | 1.1.1. | HEONIOLP_03749 | -
PPDOy: Propane-1,2-diol:NADP+ 1-oxidoreductase | hydron + (R)-lactaldehyde + NADPH(4-) -> (R)-propane-1,2-diol + NADP(3-) | cytosol | 1.1.1 | HEONIOLP_04136 | -
OXCOAHDH: oxepin-CoA hydrolase/ 3-oxo-5,6-dehydrosuberyl-CoA semialdehyde dehydrogenase (NADP+) | 2-oxepin-2(3H)-ylideneacetyl-CoA(4-) + 2 H2O + NADP(3-) -> 3-oxo-5,6-dehydrosuberyl-CoA(5-) + 2 hydron + NADPH(4-) | cytosol | - | HEONIOLP_00289 | -
OXDHCOAT: 3-oxo-5,6-dehydrosuberyl-CoA thiolase | 3-oxo-5,6-dehydrosuberyl-CoA(5-) + coenzyme A(4-) -> 2,3-didehydroadipoyl-CoA(5-) + acetyl-CoA(4-) | cytosol | 2.3.1.223 | GAP | -
DHACOAH: 2,3-dehydroadipyl-CoA hydratase | 2,3-didehydroadipoyl-CoA(5-) + H2O <-> (3S)-hydroxyadipyl-CoA(5-) | cytosol | 4.2.1.17 | HEONIOLP_00283 | -
HADPCOADH3: 3-hydroxyadipyl-CoA dehydrogenase (NAD+) | (3S)-hydroxyadipyl-CoA(5-) + NAD(1-) <-> hydron + NADH(2-) + 3-oxoadipyl-CoA(5-) | cytosol | 1.1.1.157, 1.1.1.35 | GAP | -
MMCD: Methylmalonyl-CoA decarboxylase | hydron + (S)-methylmalonyl-CoA(5-) -> CO2 + propionyl-CoA(4-) | cytosol | 4.1.1.41, 4.1.1.9 | HEONIOLP_02094 | -
PPCSCT: Propanoyl-CoA: succinate CoA-transferase | propionyl-CoA(4-) + succinate(2-) -> propionate + succinyl-CoA(5-) | cytosol | 2.8.3.1 | HEONIOLP_02095 | -
ACCOAL: acetate-CoA ligase (ADP-forming) | ATP(4-) + coenzyme A(4-) + propionate -> ADP(3-) + phosphate + propionyl-CoA(4-) | cytosol | 6.2.1.13 | HEONIOLP_03433 or HEONIOLP_04145 | -
PTA2: Phosphate acetyltransferase | phosphate + propionyl-CoA(4-) -> coenzyme A(4-) + propanoyl phosphate(2-) | cytosol | 2.3.1.222, 2.3.1.8 | HEONIOLP_01508 | -
MALTATr: maltose O-acetyltransferase | acetyl-CoA(4-) + maltose <-> 1-O-acetylmaltose + coenzyme A(4-) | cytosol | 2.3.1.79 | HEONIOLP_04268 | -
GLCATr: D-glucose O-acetyltransferase | acetyl-CoA(4-) + D-glucopyranose <-> 6-O-acetyl-beta-D-glucose + coenzyme A(4-) | cytosol | 2.3.1.79 | HEONIOLP_04268 | -
OBTFL: 2-Oxobutanoate formate lyase | 2-oxobutanoate + coenzyme A(4-) -> formate + propionyl-CoA(4-) | cytosol | 2.3.1, 2.3.1.54 | (HEONIOLP_04773 and HEONIOLP_04774 and HEONIOLP_01771) or (HEONIOLP_04773 and HEONIOLP_04774) or (HEONIOLP_04773 and HEONIOLP_02324) | -
FORCT: Formyl-CoA Transferase | formyl-CoA(4-) + oxalate(2-) <-> formate + oxalyl-CoA(5-) | cytosol | 2.8.3.16 | HEONIOLP_01571 | -
OXCDC: Oxalyl-CoA decarboxylase | hydron + oxalyl-CoA(5-) -> CO2 + formyl-CoA(4-) | cytosol | 4.1.1.8 | HEONIOLP_01570 | -
MCITS: 2-methylcitrate synthase | H2O + oxaloacetate(2-) + propionyl-CoA(4-) -> 2-methylcitrate(3-) + coenzyme A(4-) + hydron | cytosol | 2.3.3.5 | HEONIOLP_04143 | -
MCITD: 2-methylcitrate dehydratase | 2-methylcitrate(3-) -> (Z)-but-2-ene-1,2,3-tricarboxylate + H2O | cytosol | 4.2.1.79 | HEONIOLP_04144 | -
MICITDr: 2-methylisocitrate dehydratase | (Z)-but-2-ene-1,2,3-tricarboxylate + H2O <-> (2S,3R)-3-hydroxybutane-1,2,3-tricarboxylate | cytosol | 4.2.1.99 | HEONIOLP_03946 | -
MCITL2: methylisocitrate lyase | (2S,3R)-3-hydroxybutane-1,2,3-tricarboxylate <-> pyruvate + succinate(2-) | cytosol | 4.1.3.30 | HEONIOLP_04142 | -
LKDRA: 2-keto-3-deoxy-L-rhamnonate aldolase | 2-dehydro-3-deoxy-L-rhamnonate <-> (S)-lactaldehyde + pyruvate | cytosol | - | HEONIOLP_01458 | -
LCARSyi: lacaldehyde reductase (S-propane-1,2-diol forming) | hydron + (S)-lactaldehyde + NADPH(4-) -> (S)-propane-1,2-diol + NADP(3-) | cytosol | - | HEONIOLP_04136 | -
13PPDH2: 1,3-propanediol dehydrogenase | 3-hydroxypropanal + hydron + NADPH(4-) <-> propane-1,3-diol + NADP(3-) | cytosol | - | HEONIOLP_02228 | -
PCNO: acrylyl-CoA reductase | NADP(3-) + propionyl-CoA(4-) <-> hydron + NADPH(4-) + acryloyl-CoA(4-) | cytosol | 1.3.1.-, 1.3.1.84 | HEONIOLP_02454 | -
DKGLCNR2x: 2,5-diketo-D-gluconate reductase (NADH) | 2,5-didehydro-D-gluconate + hydron + NADH(2-) -> 5-dehydro-D-gluconate + NAD(1-) | cytosol | - | HEONIOLP_02782 | -
5DGLCNR: 5-dehydro-D-gluconate reductase | 5-dehydro-D-gluconate + hydron + NADPH(4-) -> D-gluconate + NADP(3-) | cytosol | 1.1.1, 1.1.1.69 | GAP | -
ALDD19xr: aldehyde dehydrogenase (phenylacetaldehyde, NAD) | H2O + NAD(1-) + phenylacetaldehyde <-> 2 hydron + NADH(2-) + phenylacetate | cytosol | 1.2.1.39, 1.2.1.5 | HEONIOLP_00292 | -
2DGULRGy: 2-Dehydro-L-gulonate reductase to gluconate (NADPH) | 2-dehydro-L-idonate + hydron + NADPH(4-) -> D-gluconate + NADP(3-) | cytosol | - | HEONIOLP_02782 | -
CURR: NADPH-dependent curcumin reductase | curcumin + hydron + NADPH(4-) -> dihydrocurcumin + NADP(3-) | cytosol | - | HEONIOLP_00239 | -
DHCURR: NADPH-dependent dihydrocurcumin reductase | dihydrocurcumin + hydron + NADPH(4-) -> NADP(3-) + tetrahydrocurcumin | cytosol | - | HEONIOLP_00239 | -
INOSTO: myo-Inositol:oxygen oxidoreductase | myo-inositol + dioxygen <-> D-glucopyranuronate + H2O + hydron | cytosol | 1.13.99.1 | HEONIOLP_02704 | -
PACCOAE: ring 1,2-phenylacetyl-CoA epoxidase (NADPH) | hydron + NADPH(4-) + dioxygen + phenylacetyl-CoA(4-) -> H2O + NADP(3-) + 2-(1,2-epoxy-1,2-dihydrophenyl)acetyl-CoA(4-) | cytosol | - | HEONIOLP_00285 and HEONIOLP_00288 and HEONIOLP_00284 and HEONIOLP_00287 and HEONIOLP_00286 | -
REPHACCOAI: ring 1,2-epoxyphenylacetyl-CoA isomerase (oxepin-CoA forming) | 2-(1,2-epoxy-1,2-dihydrophenyl)acetyl-CoA(4-) <-> 2-oxepin-2(3H)-ylideneacetyl-CoA(4-) | cytosol | - | GAP | -
CINNDO: Cinnamate dioxygenase | trans-cinnamate + hydron + NADH(2-) + dioxygen -> (E)-3-[(5S,6R)-5,6-dihydroxycyclohexa-1,3-dienyl]acrylate + NAD(1-) | cytosol | 1.14.12.19 | GAP | -
CHOLID: 7-?-hydroxysteroid dehydrogenase | Cholate c + NAD(1-) -> 3alpha,12alpha-dihydroxy-7-oxo-5beta-cholanate + hydron + NADH(2-) | cytosol | - | HEONIOLP_00016 | -
DOGULNR: 2,3 dioxo-L-gulonate reductase | 2,3-diketogulonate + hydron + NADH(2-) -> 3-dehydro-L-gulonate + NAD(1-) | cytosol | 1.1.1.130 | GAP | -
3KGK: 3-keto-L-gulonate kinase | 3-dehydro-L-gulonate + ATP(4-) -> 3-dehydro-L-gulonate 6-phosphate + ADP(3-) + hydron | cytosol | 2.7.1.53 | GAP | -
PPPNDO: Phenylpropanoate Dioxygenase | hydron + NADH(2-) + dioxygen + 3-phenylpropionate -> 3-(cis-5,6-dihydroxycyclohexa-1,3-dienyl)propanoate + NAD(1-) | cytosol | 1.14.12.19 | GAP | -
3HPADHi: 3-Hydroxypropanal Dehydrogenase | 3-hydroxypropanal + H2O + NAD(1-) -> 3-hydroxypropionate + 2 hydron + NADH(2-) | cytosol | - | HEONIOLP_00425 | -
3SLAR: 3-sulfolactaldehyde reductase | hydron + NADH(2-) + 3-sulfolactaldehyde(1-) -> 3-sulfopropanediol(1-) + NAD(1-) | cytosol | - | GAP | -
PACCOAL: phenylacetate-CoA ligase | ATP(4-) + coenzyme A(4-) + phenylacetate -> adenosine 5'-monophosphate(2-) + phenylacetyl-CoA(4-) + diphosphate(3-) | cytosol | 6.2.1.30 | GAP | -
PACOAT: phenylacetyl-CoA thioesterase | H2O + phenylacetyl-CoA(4-) -> coenzyme A(4-) + hydron + phenylacetate | cytosol | - | GAP | -
DDPGALA: 2-dehydro-3-deoxy-6-phosphogalactonate aldolase | 6-phosphonato-2-dehydro-3-deoxy-D-galactate(3-) <-> glyceraldehyde 3-phosphate(2-) + pyruvate | cytosol | 4.1.2.21, 4.1.2.55 | GAP | -
GAPP: Glyceraldehyde-3-phosphate phosphatase | glyceraldehyde 3-phosphate(2-) + H2O -> D-glyceraldehyde + phosphate | cytosol | - | HEONIOLP_05169 | -
2DDARAA: 2-dehydro-3-deoxy-D-arabinonate Aldolase | 2-dehydro-3-deoxy-D-arabinonate <-> (Z)-1,2-ethenediol + pyruvate | cytosol | - | GAP | -
MMM: Methylmalonyl-CoA mutase | succinyl-CoA(5-) -> (S)-methylmalonyl-CoA(5-) | cytosol | - | HEONIOLP_02092 | -
ACACCT: acetyl-CoA:acetoacetyl-CoA transferase | acetoacetate + acetyl-CoA(4-) -> acetoacetyl-CoA(4-) + acetate | cytosol | 2.8.3.8, 2.8.3.9 | HEONIOLP_05203 | -
HXCT: Acetyl-CoA:hexanoate-CoA transferase | acetyl-CoA(4-) + hexanoate -> acetate + hexanoyl-CoA(4-) | cytosol | 2.8.3.8 | GAP | -
GUI2: glucuronate isomerase (D-galacturonate) | aldehydo-D-galacturonate <-> D-tagaturonate | cytosol | 5.3.1.12 | HEONIOLP_02304 | -
HKNTDH_1: 2-hydroxy-6-ketononotrienedioate hydrolase | H2O + 2-hydroxy-6-oxonona-2,4,7-trienedioate -> fumarate(2-) + hydron + 2-oxopent-4-enoate | cytosol | 3.7.1.14 | HEONIOLP_04161 | -
OP4ENH: 2-oxopent-4-enoate hydratase | H2O + 2-oxopent-4-enoate -> (S)-4-hydroxy-2-oxopentanoate | cytosol | 4.2.1.80 | HEONIOLP_04162 | -
HOPNTAL: 4-hydroxy-2-oxopentanoate aldolase | (S)-4-hydroxy-2-oxopentanoate -> acetaldehyde + pyruvate | cytosol | 4.1.2, 4.1.2.n4, 4.1.3.39 | HEONIOLP_04164 | -
HKNDDH: 2-hydroxy-6-ketonona-2,4-dienedioic acid hydrolase | H2O + 2-hydroxy-6-oxonona-2,4-dienedioate -> hydron + 2-oxopent-4-enoate + succinate(2-) | cytosol | 3.7.1.14 | HEONIOLP_04161 | -
TRE6PH: trehalose-6-phosphate hydrolase | H2O + alpha,alpha-trehalose 6-phosphate(2-) -> D-glucopyranose 6-phosphate(2-) + D-glucopyranose | cytosol | 3.2.1.122, 3.2.1.93 | HEONIOLP_03648 | -
FRULYSDG: Fructoselysine phosphate deglycase | fructoselysine 6-phosphate(1-) + H2O <-> D-glucopyranose 6-phosphate(2-) + L-lysinium(1+) | cytosol | - | GAP | -
TRE6PP: trehalose-phosphatase | H2O + alpha,alpha-trehalose 6-phosphate(2-) -> phosphate + alpha,alpha-trehalose | cytosol | 3.1.3.12 | HEONIOLP_04992 | -
TREH: alpha,alpha-trehalase | H2O + alpha,alpha-trehalose -> 2 D-glucopyranose | cytosol | 3.2.1.28 | HEONIOLP_02742 | -
UDPG4E: UDPglucose 4-epimerase | UDP-alpha-D-glucose(2-) <-> UDP-alpha-D-galactose(2-) | cytosol | 5.1.3.2 | HEONIOLP_04581 | -
HEX4: hexokinase (D-mannose:ATP) | ATP(4-) + D-mannopyranose -> ADP(3-) + hydron + alpha-D-mannose 6-phosphate(2-) | cytosol | 2.7.1.1, 2.7.1.7 | - | -
PMANM: phosphomannomutase | alpha-D-mannose 1-phosphate(2-) <-> alpha-D-mannose 6-phosphate(2-) | cytosol | 5.4.2.8 | HEONIOLP_01224 | -
MN6PP: mannose 6-phosphate phosphatase | H2O + alpha-D-mannose 6-phosphate(2-) -> D-mannopyranose + phosphate | cytosol | - | HEONIOLP_04688 or HEONIOLP_05169 or HEONIOLP_03002 or HEONIOLP_03129 | -
RBK_L1: L-ribulokinase (L-ribulose) | ATP(4-) + L-ribulose -> ADP(3-) + hydron + L-ribulose 5-phosphate(2-) | cytosol | 2.7.1.16 | HEONIOLP_03893 | -
DDGLK: 2-dehydro-3-deoxygluconokinase | 2-dehydro-3-deoxy-D-gluconate + ATP(4-) -> 2-dehydro-3-deoxy-6-phosphonato-D-gluconate(3-) + ADP(3-) + hydron | cytosol | 2.7.1.178, 2.7.1.45 | HEONIOLP_02749 | -
FRUK: fructose-1-phosphate kinase | ATP(4-) + beta-D-fructofuranose 1-phosphate(2-) -> ADP(3-) + beta-D-fructofuranose 1,6-bisphosphate(4-) + hydron | cytosol | 2.7.1.56 | HEONIOLP_01383 | -
FCLK: L-fuculokinase | ATP(4-) + L-fuculose -> ADP(3-) + L-fuculose 1-phosphate(2-) + hydron | cytosol | 2.7.1.51 | HEONIOLP_01985 | -
AMANK: N-acetyl-D-mannosamine kinase | N-acetyl-D-mannosamine + ATP(4-) -> N-acetyl-D-mannopyranosamine 6-phosphate(2-) + ADP(3-) + hydron | cytosol | 2.7.1.60 | HEONIOLP_02424 | -
AMANAPEr: N-acetylmannosamine 6-phosphate epimerase | N-acetyl-D-mannopyranosamine 6-phosphate(2-) <-> N-acetyl-D-glucosamine 6-phosphate(2-) | cytosol | 5.1.3.9 | HEONIOLP_02425 | -
AGDC: N-acetylglucosamine-6-phosphate deacetylase | N-acetyl-D-glucosamine 6-phosphate(2-) + H2O -> acetate + alpha-D-glucosamine 6-phosphate(1-) | cytosol | 3.5.1.25 | HEONIOLP_04498 | -
G6PDA: glucosamine-6-phosphate deaminase | alpha-D-glucosamine 6-phosphate(1-) + H2O -> beta-D-fructofuranose 6-phosphate(2-) + ammonium | cytosol | 3.5.99.6 | HEONIOLP_04499 | -
R1PK: ribose 1-phosphokinase | ATP(4-) + alpha-D-ribose 1-phosphate(2-) -> ADP(3-) + hydron + alpha-D-ribose 1,5-bisphosphate(4-) | cytosol | - | - | -
R15BPK: ribose-1,5-bisphosphokinase | ATP(4-) + alpha-D-ribose 1,5-bisphosphate(4-) -> ADP(3-) + 5-O-phosphonato-alpha-D-ribofuranosyl diphosphate(5-) | cytosol | 2.7.4.23 | HEONIOLP_03462 | -
RMK: rhamnulokinase | ATP(4-) + L-rhamnulose -> ADP(3-) + hydron + L-rhamnulose 1-phosphate(2-) | cytosol | 2.7.1.5 | HEONIOLP_03206 | -
XYLK2: L-xylulokinase | ATP(4-) + L-xylulose -> ADP(3-) + hydron + L-xylulose 5-phosphate(2-) | cytosol | 2.7.1.53 | HEONIOLP_03893 | -
ARMEPNS: ?-D-ribose 1-methylphosphonate 5-triphosphate synthase | ATP(4-) + methylphosphonate(1-) -> adenine + alpha-D-ribose 1-methylphosphonate 5-triphosphate(5-) | cytosol | - | HEONIOLP_03464 and HEONIOLP_03468 and HEONIOLP_03467 and HEONIOLP_03469 | -
RPNTPH: RPnTP hydrolase | H2O + alpha-D-ribose 1-methylphosphonate 5-triphosphate(5-) -> hydron + diphosphate(3-) + alpha-D-ribose 1-methylphosphonate 5-phosphate(3-) | cytosol | - | HEONIOLP_03463 | -
CPL: carbon-phosphorous lyase | alpha-D-ribose 1-methylphosphonate 5-phosphate(3-) -> methane + 5-phosphonato-alpha-D-ribose cyclic-1,2-phosphate(3-) | cytosol | - | HEONIOLP_03466 | -
PRCPD: 5-phospho-?-D-ribosyl 1,2-cyclic phosphate phosphodiesterase | H2O + 5-phosphonato-alpha-D-ribose cyclic-1,2-phosphate(3-) -> hydron + alpha-D-ribose 1,5-bisphosphate(4-) | cytosol | - | HEONIOLP_03460 | -
DDGALK: 2-dehydro-3-deoxygalactonokinase | 2-dehydro-3-deoxy-D-galactonate + ATP(4-) -> 6-phosphonato-2-dehydro-3-deoxy-D-galactate(3-) + ADP(3-) + hydron | cytosol | 2.7.1.178, 2.7.1.58 | GAP | -
FRULYSK: Fructoselysine Kinase | ATP(4-) + fructosyllysine(1+) -> ADP(3-) + fructoselysine 6-phosphate(1-) + hydron | cytosol | - | GAP | -
ALLK: Allose kinase | aldehydo-D-allose + ATP(4-) -> ADP(3-) + D-allose 6-phosphate(2-) + hydron | cytosol | 2.7.1.55 | GAP | -
ALLPI: Allose 6-phosphate isomerase | D-allose 6-phosphate(2-) <-> D-psicose 6-phosphate(2-) | cytosol | 5.3.1.6 | GAP | -
6D6SFK: 6-deoxy-6-sulfofructose kinase | ATP(4-) + 6-deoxy-6-sulfo-D-fructofuranose(1-) -> ADP(3-) + hydron + 6-deoxy-6-sulfo-D-fructofuranose 1-phosphate(3-) | cytosol | - | GAP | -
6D6SPA: 6-deoxy-6-sulfofructose-1-phosphate aldolase | 6-deoxy-6-sulfo-D-fructofuranose 1-phosphate(3-) -> glycerone phosphate(2-) + 3-sulfolactaldehyde(1-) | cytosol | - | GAP | -
A5PISO: arabinose-5-phosphate isomerase | D-ribulose 5-phosphate(2-) <-> aldehydo-D-arabinose 5-phosphate(2-) | cytosol | 5.3.1.13 | HEONIOLP_02405 or HEONIOLP_01884 | -
RMI: L-rhamnose isomerase | L-rhamnopyranose <-> L-rhamnulose | cytosol | 5.3.1.14 | HEONIOLP_03205 | -
TARTD: L(+)-tartrate dehydratase | L-tartrate(2-) -> H2O + oxaloacetate(2-) | cytosol | 4.2.1.32 | HEONIOLP_02273 and HEONIOLP_02272 | -
MNNH: D-mannonate hydrolyase | D-mannonate -> 2-dehydro-3-deoxy-D-gluconate + H2O | cytosol | 4.2.1.8 | HEONIOLP_03701 | -
ALTRH: altronate hydrolase | D-altronate -> 2-dehydro-3-deoxy-D-gluconate + H2O | cytosol | 4.2.1.7 | HEONIOLP_02303 | -
LACZ: b-galactosidase | H2O + lactose -> alpha-D-galactose + D-glucopyranose | cytosol | 3.2.1.108, 3.2.1.23 | HEONIOLP_04154 | -
XYLI1: xylose isomerase | D-xylopyranose <-> D-xylulose | cytosol | 5.3.1.5 | HEONIOLP_02794 | -
PGLYCP: Phosphoglycolate phosphatase | 2-phosphonatoglycolate(3-) + H2O -> glycolate + phosphate | cytosol | 3.1.3.18 | HEONIOLP_02568 | -
GLYCTO2: Glycolate oxidase | glycolate + ubiquinone-8 -> glyoxylate + ubiquinol-8 | cytosol | - | HEONIOLP_02191 and HEONIOLP_02190 and HEONIOLP_02189 | -
GLYCTO3: Glycolate oxidase | glycolate + menaquinone-8 -> glyoxylate + menaquinol-8 | cytosol | - | HEONIOLP_02191 and HEONIOLP_02190 and HEONIOLP_02189 | -
GLYCTO4: Glycolate oxidase | 2-demethylmenaquinone-8 + glycolate -> 2-demethylmenaquinol-8 + glyoxylate | cytosol | - | HEONIOLP_02191 and HEONIOLP_02190 and HEONIOLP_02189 | -
ADNUC: adenosine hydrolase | adenosine + H2O -> adenine + D-ribofuranose | cytosol | 3.2.2.1, 3.2.2.7, 3.2.2.8 | HEONIOLP_03858 | -
ARAI: L-arabinose isomerase | aldehydo-L-arabinose <-> L-ribulose | cytosol | 5.3.1.4, 5.3.1.5 | HEONIOLP_03892 | -
FCI: L-fucose isomerase | alpha-L-fucose <-> L-fuculose | cytosol | 5.3.1.3 | HEONIOLP_01984 | -
ACM6PH: N-acetylmuramate 6-phosphate hydrolase | N-acetyl-beta-muramate 6-phosphate + H2O -> N-acetyl-D-glucosamine 6-phosphate(2-) + (R)-lactate | cytosol | 4.2.1.126 | HEONIOLP_01621 | -
CYTDH: Cytidine hydrolase | cytidine + H2O -> cytosine + D-ribofuranose | cytosol | 3.2.2.3, 3.2.2.8 | HEONIOLP_01377 or HEONIOLP_04477 or HEONIOLP_03858 | -
TAUDO: Taurine dioxygenase | 2-oxoglutarate(2-) + dioxygen + taurine -> ammonioacetaldehyde + CO2 + hydron + sulfite + succinate(2-) | cytosol | 1.14.11.17 | HEONIOLP_04179 | -
PPM2: phosphopentomutase 2 (deoxyribose) | 2-deoxy-alpha-D-ribose 1-phosphate(2-) <-> 2-deoxy-D-ribofuranose 5-phosphate(2-) | cytosol | 5.4.2.7 | HEONIOLP_03805 | -
DRPA: deoxyribose-phosphate aldolase | 2-deoxy-D-ribofuranose 5-phosphate(2-) -> acetaldehyde + glyceraldehyde 3-phosphate(2-) | cytosol | 4.1.2.4 | HEONIOLP_03803 | -
ACNML: N-Acetylneuraminate lyase | N-acetyl-beta-neuraminate -> N-acetyl-D-mannosamine + pyruvate | cytosol | 4.1.3.3 | HEONIOLP_02427 | -
GLCRD: glucarate dehydratase | D-glucarate(2-) -> 5-dehydro-4-deoxy-D-glucarate(2-) + H2O | cytosol | 4.2.1.40 | HEONIOLP_01970 or HEONIOLP_01969 | -
GLCRAL: 5-dehydro-4-deoxyglucarate aldolase | 5-dehydro-4-deoxy-D-glucarate(2-) -> 2-hydroxy-3-oxopropanoate + pyruvate | cytosol | 4.1.2.20 | HEONIOLP_02333 | -
HPYRI: hydroxypyruvate isomerase | 3-hydroxypyruvate <-> 2-hydroxy-3-oxopropanoate | cytosol | 5.3.1.22 | HEONIOLP_04323 | -
AB6PGH: Arbutin 6-phosphate glucohydrolase | arbutin 6-phosphate(2-) + H2O -> D-glucopyranose 6-phosphate(2-) + hydroquinone | cytosol | 3.2.1.86 | HEONIOLP_02077 or HEONIOLP_01892 | -
PHYTSpp: Phytase (periplasm) | 6 H2O + myo-inositol hexakisphosphate(12-) -> myo-inositol + 6 phosphate | periplasm | - | HEONIOLP_01040 | -
TREHpp: alpha,alpha-trehalase (periplasm) | H2O + alpha,alpha-trehalose -> 2 D-glucopyranose | periplasm | 3.2.1.28 | HEONIOLP_00591 | -
LYXI: Lyxose isomerase | L-lyxopyranose -> L-xylulose | cytosol | 5.3.1.- | HEONIOLP_03205 | -
GALM2pp: aldose-1-epimerase | beta-D-galactose -> alpha-D-galactose | periplasm | 5.1.3.3 | HEONIOLP_04578 | -
UDPGALPpp: UDPgalactose pyrophosphohydrolase | H2O + UDP-alpha-D-galactose(2-) -> alpha-D-galactose 1-phosphate(2-) + 2 hydron + uridine 5'-monophosphate(2-) | periplasm | 3.6.1.45 | HEONIOLP_04289 | -
GAL1PPpp: D-galactose 1-phosphatase | alpha-D-galactose 1-phosphate(2-) + H2O -> alpha-D-galactose + phosphate | periplasm | 3.1.3.94 | HEONIOLP_01019 | -
UACGAMPpp: UDP-N-acetyl-D-glucosamine pyrophosphohydrolase (periplasm) | H2O + UDP-N-acetyl-alpha-D-glucosamine(2-) -> N-acetyl-alpha-D-glucosamine 1-phosphate(2-) + 2 hydron + uridine 5'-monophosphate(2-) | periplasm | 3.6.1.45 | HEONIOLP_04289 | -
ACGAM1PPpp: N-acetyl-D-glucosamine 1-phosphatase (periplasm) | N-acetyl-alpha-D-glucosamine 1-phosphate(2-) + H2O -> N-acetyl-D-glucosamine + phosphate | periplasm | 3.1.3.10 | - | -
UACGALPpp: UDP-N-acetyl-D-galactosamine pyrophosphohydrolase (periplasm) | H2O + UDP-N-acetyl-alpha-D-galactosamine(2-) -> N-acetyl-alpha-D-galactosamine 1-phosphate(2-) + 2 hydron + uridine 5'-monophosphate(2-) | periplasm | 3.6.1.45 | HEONIOLP_04289 | -
ACGAL1PPpp: N-acetyl-D-galactosamine 1-phosphatase (periplasm) | N-acetyl-alpha-D-galactosamine 1-phosphate(2-) + H2O -> N-acetyl-alpha-D-galactosamine + phosphate | periplasm | 3.1.3.10 | - | -
UGLCURPpp: UDP-D-glucuronate pyrophosphohydrolase (periplasm) | H2O + UDP-alpha-D-glucuronate(3-) -> 1-phosphonato-alpha-D-glucuronate(3-) + 2 hydron + uridine 5'-monophosphate(2-) | periplasm | - | HEONIOLP_04289 | -
GUR1PPpp: Glucuronate 1-phosphate phosphatase (periplasm) | 1-phosphonato-alpha-D-glucuronate(3-) + H2O -> D-glucopyranuronate + phosphate | periplasm | - | - | -
LACZpp: b-galactosidase | H2O + lactose -> alpha-D-galactose + D-glucopyranose | periplasm | 3.2.1.108, 3.2.1.23 | HEONIOLP_01348 | -
ARABDI: L-fucose isomerase | D-arabinopyranose <-> D-ribulose | cytosol | 5.3.1.3 | HEONIOLP_01984 | -
R5PPpp: ribose 5-phosphate phosphatase | H2O + D-ribofuranose 5-phosphate(2-) -> phosphate + D-ribofuranose | periplasm | - | HEONIOLP_03419 or HEONIOLP_04190 | -
URIH: Uridine hydrolase | H2O + uridine -> D-ribofuranose + uracil | cytosol | 3.2.2.3 | HEONIOLP_01377 or HEONIOLP_04477 or HEONIOLP_03858 | -
GALCTD: galactarate dehydratase | galactarate(2-) -> 5-dehydro-4-deoxy-D-glucarate(2-) + H2O | cytosol | 4.2.1.42 | HEONIOLP_02335 | -
G2PPpp: glycerol 2-phosphate phosphatase (periplasmic) | glycerol 2-phosphate(2-) + H2O -> glycerol + phosphate | periplasm | 3.1.3.19 | HEONIOLP_03419 or HEONIOLP_04190 | -
UDPGPpp: UDPglucose pyrophosphohydrolase | H2O + UDP-alpha-D-glucose(2-) -> D-glucopyranose 1-phosphate(2-) + 2 hydron + uridine 5'-monophosphate(2-) | periplasm | 3.6.1.45, 3.6.1.8, 3.6.1.9 | HEONIOLP_04289 | -
2DOXG6PP: 2-deoxyglucose-6-phosphatase | 2-deoxy-D-glucopyranose 6-phosphate(2-) + H2O -> 2-deoxy-D-glucopyranose + phosphate | cytosol | 3.1.3.68 | HEONIOLP_03129 or HEONIOLP_05169 or HEONIOLP_01504 or HEONIOLP_04256 | -
BGLA1: 6-phospho-beta-glucosidase | 6-phosphonato-beta-D-glucosyl-(1->4)-D-glucose(2-) + H2O -> D-glucopyranose 6-phosphate(2-) + D-glucopyranose | cytosol | - | HEONIOLP_05162 or HEONIOLP_01892 | -
DTARTD: D(-)-tartrate dehydratase | D-tartrate(2-) -> H2O + oxaloacetate(2-) | cytosol | 4.2.1.81 | HEONIOLP_03493 | -
CDGUNPD: cyclic bis(3->5')diguanylate phosphodiesterase | c-di-GMP(2-) + H2O -> pGpG(3-) + hydron | cytosol | - | HEONIOLP_01693 or HEONIOLP_00189 or HEONIOLP_02748 or HEONIOLP_00444 or HEONIOLP_04125 | -
GNP: Phosphogluconate phosphatase | 6-phosphonatooxy-D-gluconate + H2O -> D-gluconate + phosphate | cytosol | - | HEONIOLP_03019 or HEONIOLP_01865 | -
G2PP: glycerol-2-phosphate phosphatase | glycerol 2-phosphate(2-) + H2O -> glycerol + phosphate | cytosol | 3.1.3.19 | HEONIOLP_01729 | -
2HESR: 2-hydroxyethyldisulfide reductase | 2,2'-dithiodiethanol + 2 glutathionate(1-) -> glutathione disulfide(2-) + 2 mercaptoethanol | cytosol | - | HEONIOLP_02209 or HEONIOLP_01513 | -
PHDA: phenylhydantoinase | D-5-phenylhydantoin + H2O -> N-carbamoyl-D-phenylglycine | cytosol | - | HEONIOLP_02049 | -
DC6PDA: chito-oligosaccharide mono-deacetylase | diacetylchitobiose-6'-phosphate(2-) + H2O -> acetate + N'-monoacetylchitobiose-6'-phosphate(1-) | cytosol | - | HEONIOLP_05163 | -
MC6PH: monoacetylchitobiose-6-phosphate hydrolase | H2O + N'-monoacetylchitobiose-6'-phosphate(1-) -> N-acetyl-D-glucosamine 6-phosphate(2-) + 2-ammonio-2-deoxy-D-glucopyranose | cytosol | - | HEONIOLP_05162 | -
E4PP: erythrose-4-phosphate phosphatase | D-erythrose 4-phosphate(2-) + H2O -> D-erythrose + phosphate | cytosol | - | HEONIOLP_04688 or HEONIOLP_01504 or HEONIOLP_01865 or HEONIOLP_03129 or HEONIOLP_05169 | -
RU5PP: Ribulose-5-Phosphate Phosphatase | H2O + D-ribulose 5-phosphate(2-) -> phosphate + D-ribulose | cytosol | - | HEONIOLP_01504 | -
HPYRP: 3-phosphohydroxypyruvate phosphatase | 3-phosphonatooxypyruvate(3-) + H2O -> 3-hydroxypyruvate + phosphate | cytosol | - | HEONIOLP_05079 | -
RHMND: L-rhamnonate dehydratase | L-rhamnonate <-> H2O + 2-dehydro-3-deoxy-L-rhamnonate | cytosol | - | HEONIOLP_01460 | -
F1PP: D-fructose 1-phosphate phosphatase | beta-D-fructofuranose 1-phosphate(2-) + H2O -> beta-D-fructofuranose + phosphate | cytosol | - | HEONIOLP_01865 or HEONIOLP_01504 or HEONIOLP_04688 or HEONIOLP_03002 | -
MANPGH: 2-O-alpha-mannosyl-6-phosphate-D-glycerate hydrolase | H2O + 2-O-(6-phospho-alpha-D-mannosyl)-D-glycerate -> D-glycerate + alpha-D-mannose 6-phosphate(2-) | cytosol | 3.2.1.170 | GAP | -
GALCTND: galactonate dehydratase | D-galactonate -> 2-dehydro-3-deoxy-D-galactonate + H2O | cytosol | 4.2.1.140, 4.2.1.6 | GAP | -
FRULYSE: fructoselysine 3-epimerase | psicosyllysine(1+) <-> fructosyllysine(1+) | cytosol | - | GAP | -
DXYLTD: D-xylonate dehydratase | D-xylonate <-> 2-dehydro-3-deoxy-D-arabinonate + H2O | cytosol | - | GAP | -
HPACOAT: hydroxyphenylacetyl-CoA thioesterase | 3,4-dihydroxyphenylacetyl-CoA(4-) + H2O -> (3,4-dihydroxyphenyl)acetate + coenzyme A(4-) + hydron | cytosol | - | GAP | -
SQGH: sulfoquinovosidase | H2O + 3-(alpha-D-6-sulfoquinovosyl)-sn-glycerol(1-) -> glycerol + 6-sulfo-alpha-D-quinovose(1-) | cytosol | - | GAP | -
SQVOSI: sulfoquinovose isomerase | 6-sulfo-alpha-D-quinovose(1-) -> 6-deoxy-6-sulfo-D-fructofuranose(1-) | cytosol | - | GAP | -